# Cardiolipin Biosynthesis CL(8:0/i-12:0/16:0/i-18:0) (PW442986)

Organism: Mus musculus
Category: Metabolic
Propagated by homology from PW380180

## Description
Cardiolipin (CL) is an important component of the inner mitochondrial membrane where it constitutes about 20% of the total lipid composition. It is essential for the optimal function of numerous enzymes that are involved in mitochondrial energy metabolism (Wikipedia). Cardiolipin biosynthesis occurs mainly in the mitochondria, but there also exists an alternative synthesis route for CDP-diacylglycerol that takes place in the endoplasmic reticulum. This second route may supplement this pathway. All membrane-localized enzymes are coloured dark green in the image. First, dihydroxyacetone phosphate (or glycerone phosphate) from glycolysis is used by the cytosolic enzyme glycerol-3-phosphate dehydrogenase [NAD(+)] to synthesize sn-glycerol 3-phosphate. Second, the mitochondrial outer membrane enzyme glycerol-3-phosphate acyltransferase esterifies an acyl-group to the sn-1 position of sn-glycerol 3-phosphate to form 1-acyl-sn-glycerol 3-phosphate (lysophosphatidic acid or LPA). Third, the enzyme 1-acyl-sn-glycerol-3-phosphate acyltransferase converts LPA into phosphatidic acid (PA or 1,2-diacyl-sn-glycerol 3-phosphate) by esterifying an acyl-group to the sn-2 position of the glycerol backbone. PA is then transferred to the inner mitochondrial membrane to continue cardiolipin synthesis. Fourth, magnesium-dependent phosphatidate cytidylyltransferase catalyzes the conversion of PA into CDP-diacylglycerol. Fifth, CDP-diacylglycerol--glycerol-3-phosphate 3-phosphatidyltransferase synthesizes phosphatidylglycerophosphate (PGP). Sixth, phosphatidylglycerophosphatase and protein-tyrosine phosphatase dephosphorylates PGP to form phosphatidylglycerol (PG). Last, cardiolipin synthase catalyzes the synthesis of cardiolipin by transferring a phosphatidyl group from a second CDP-diacylglycerol to PG. It requires a divalent metal cation cofactor.

## Reactions among these elements
1. Dihydroxyacetone phosphate + NADH => Glycerol 3-phosphate + NAD; enzyme: Glycerol-3-phosphate dehydrogenase [NAD(+)], cytoplasmic (Gpd1)
2. Octanoyl-CoA + Glycerol 3-phosphate => Coenzyme A + LysoPA(8:0/0:0); enzyme: Glycerol-3-phosphate acyltransferase (Gpam)
3. LysoPA(8:0/0:0) + Isododecanoyl-CoA => Coenzyme A + PA(8:0/i-12:0); enzyme: 1-Acyl-sn-glycerol-3-phosphate acyltransferase epsilon

## Proteins
Glycerol-3-phosphate dehydrogenase [NAD(+)], cytoplasmic (Gpd1, P13707); Glycerol-3-phosphate dehydrogenase [NAD(+)], cytoplasmic (Gpd1, Q5DTS5); 1-Acyl-sn-glycerol-3-phosphate acyltransferase epsilon (Agpat5, Q9D1E8); 1-acyl-sn-glycerol-3-phosphate acyltransferase epsilon (Agpat5, Q8CGN6); Phosphatidate cytidylyltransferase 2 (Cds2, Q99L43); Phosphatidate cytidylyltransferase 2 (Cds2, Q6NSU1); CDP-diacylglycerol--glycerol-3-phosphate 3-phosphatidyltransferase, mitochondrial (Pgs1, Q8BHF7); CDP-diacylglycerol--glycerol-3-phosphate 3-phosphatidyltransferase, mitochondrial (Pgs1, Q8R4R7); Phosphatidylglycerophosphatase and protein-tyrosine phosphatase 1 (Ptpmt1, Q66GT5); Phosphatidylglycerophosphatase and protein-tyrosine phosphatase 1 (Ptpmt1, Q9D622); Glycerol-3-phosphate acyltransferase; Cardiolipin synthase

## Genes in the diagram
Gpam, Crls1

## Metabolites
Coenzyme A; Cytidine monophosphate; Cytidine triphosphate; Dihydroxyacetone phosphate; Glycerol 3-phosphate; Hydrogen Ion; Isododecanoyl-CoA; LysoPA(8:0/0:0); NAD; NADH; Octanoyl-CoA; PA(8:0/i-12:0); PG(16:0/16:0); Phosphate; Pyrophosphate; Water